Organism: Bos taurus
Category: Metabolite Pathway / Metabolic
Propagated by homology from SMP0019247

Reactions among these elements
1. Dihydroxyacetone phosphate + NADH => Glycerol 3-phosphate + NAD; catalyst: Glycerol-3-phosphate dehydrogenase [NAD(+)], cytoplasmic (GPD1)
2. Eicosanoyl-CoA + Glycerol 3-phosphate => Coenzyme A + LysoPA(20:0/0:0); catalyst: Glycerol-3-phosphate acyltransferase (GNPAT)
3. LysoPA(20:0/0:0) + γ-Linolenoyl-CoA => Coenzyme A + PA(20:0/18:3(6Z,9Z,12Z)); catalyst: 1-Acyl-sn-glycerol-3-phosphate acyltransferase
4. PA(20:0/18:3(6Z,9Z,12Z)) + Water => DG(20:0/18:3(6Z,9Z,12Z)/0:0) + Phosphate; catalyst: Phosphatidate phosphatase
5. DG(20:0/18:3(6Z,9Z,12Z)/0:0) + Clupanodonoyl-CoA => TG(20:0/18:3(6Z,9Z,12Z)/22:5(7Z,10Z,13Z,16Z,19Z)) + Coenzyme A; catalyst: Diacylglycerol O-acyltransferase

Proteins
Glycerol-3-phosphate dehydrogenase [NAD(+)], cytoplasmic (GPD1, Q5EA88)

Metabolites
Clupanodonoyl-CoA; Coenzyme A; DG(20:0/18:3(6Z,9Z,12Z)/0:0); Dihydroxyacetone phosphate; Eicosanoyl-CoA; Glycerol 3-phosphate; Hydrogen Ion; LysoPA(20:0/0:0); NAD; NADH; PA(20:0/18:3(6Z,9Z,12Z)); Phosphate; TG(20:0/18:3(6Z,9Z,12Z)/22:5(7Z,10Z,13Z,16Z,19Z)); Water; γ-Linolenoyl-CoA

Description
A triglyceride (TG, triacylglycerol, TAG, or triacylglyceride) is an ester derived from glycerol and three fatty acids. Triglycerides are the main constituents of body fat in humans and other animals, as well as vegetable fat. They are also present in the blood to enable the bidirectional transference of adipose fat and blood glucose from the liver, and are a major component of human skin oils. (Wikipedia) De novo biosynthesis of triglycerides is also known as the phosphatidic acid pathway, and it is mainly associated with the liver and adipose tissue. All membrane-localized enzymes are coloured dark green in the image. First, dihydroxyacetone phosphate (or glycerone phosphate) from glycolysis is used by the cytosolic enzyme glycerol-3-phosphate dehydrogenase [NAD(+)] to synthesize sn-glycerol 3-phosphate. Second, the mitochondrial outer membrane enzyme glycerol-3-phosphate acyltransferase esterifies an acyl-group to the sn-1 position of sn-glycerol 3-phosphate to form 1-acyl-sn-glycerol 3-phosphate (lysophosphatidic acid or LPA). The next three steps are localized to the endoplasmic reticulum membrane. The enzyme 1-acyl-sn-glycerol-3-phosphate acyltransferase converts LPA into phosphatidic acid (1,2-diacyl-sn-glycerol 3-phosphate) by esterifying an acyl-group to the sn-2 position of the glycerol backbone. Next, magnesium-dependent phosphatidate phosphatase catalyzes the conversion of phosphatidic acid into diacylglycerol. Last, the enzyme diacylglycerol O-acyltransferase synthesizes triacylglycerol from diacylglycerol and a fatty acyl-CoA.

References
PMID 16305752, PMID 16276094, PMID 11860120, PMID 19393038, PMID 11827942, PMID 12077321

Pathway: De Novo Triacylglycerol Biosynthesis TG(20:0/18:3(6Z,9Z,12Z)/22:5(7Z,10Z,13Z,16Z,19Z)) (SMP0152875)